Valine, Leucine, and Isoleucine in an organism or community that the file does not name
Subsystem of BIFADO (epalanques/MSBHH), a genome-scale metabolic model of an organism or community that the file does not name. It holds 15 reactions and 11 genes.

- L-Threonine_C4H9NO3 => Ammonium_H3N + 2-Oxobutanoate_C4H6O3 in the cytosol. L-threonine deaminase (EC 4.3.1.19), encoded by BIFADO_01428.
- H+ + Pyruvate_C3H4O3 + 2-Oxobutanoate_C4H6O3 => CO2_CO2 + (S)-2-Aceto-2-hydroxybutanoate_C6H10O4 in the cytosol. 2-aceto-2-hydroxybutanoate synthase (EC 2.2.1.6), encoded by BIFADO_00443 and BIFADO_00444.
- H+ + NADPH_C21H30N7O17P3 + (S)-2-Aceto-2-hydroxybutanoate_C6H10O4 <=> NADP+_C21H28N7O17P3 + (R)-2,3-Dihydroxy-3-methylpentanoate_C6H12O4 in the cytosol. ketol-acid reductoisomerase (2-Acetolactate) (EC 1.1.1.86), encoded by BIFADO_00253 and BIFADO_00254.
- NADP+_C21H28N7O17P3 + (R)-2,3-Dihydroxy-3-methylbutanoate_C5H10O4 <=> H+ + NADPH_C21H30N7O17P3 + (S)-2-Acetolactate_C5H8O4 in the cytosol. ketol-acid reductoisomerase (2,3-dihydroxy-3-methylbutanoate) (EC 1.1.1.86), encoded by BIFADO_00253 and BIFADO_00254.
- (R)-2,3-Dihydroxy-3-methylpentanoate_C6H12O4 => H2O_H2O + (S)-3-Methyl-2-oxopentanoate_C6H10O3 in the cytosol. Dihydroxy-acid dehydratase (2,3-dihydroxy-3-methylpentanoate) (EC 4.2.1.9), encoded by BIFADO_00853.
- L-Isoleucine_C6H13NO2 + 2-Oxoglutarate_C5H6O5 <=> L-Glutamate_C5H9NO4 + (S)-3-Methyl-2-oxopentanoate_C6H10O3 in the cytosol. isoleucine transaminase (EC 2.6.1.42), encoded by BIFADO_01265.
- L-Glutamate_C5H9NO4 + 4-Methyl-2-oxopentanoate_C6H10O3 => L-Leucine_C6H13NO2 + 2-Oxoglutarate_C5H6O5 in the cytosol. leucine transaminase (irreversible) (EC 2.6.1.42), encoded by BIFADO_01265.
- L-Valine_C5H11NO2 + 2-Oxoglutarate_C5H6O5 <=> L-Glutamate_C5H9NO4 + 3-Methyl-2-oxobutanoate_C5H8O3 in the cytosol. valine transaminase (EC 2.6.1.42), encoded by BIFADO_01265.
- H2O_H2O + Acetyl-CoA_C23H38N7O17P3S + 3-Methyl-2-oxobutanoate_C5H8O3 => H+ + Coenzyme A_C21H36N7O16P3S + 3-Carboxy-3-hydroxy-4-methylpentanoate_C7H12O5 in the cytosol. 2-isopropylmalate synthase (EC 2.3.3.13), encoded by BIFADO_00347.
- H2O_H2O + 2-Isopropylmaleate_C7H10O4 <=> 3-Carboxy-3-hydroxy-4-methylpentanoate_C7H12O5 in the cytosol. 2-isopropylmalate hydratase (EC 4.2.1.33), encoded by BIFADO_00388 and BIFADO_00389.
- 3-Carboxy-2-hydroxy-4-methylpentanoate_C7H12O5 <=> H2O_H2O + 2-Isopropylmaleate_C7H10O4 in the cytosol. 3-isopropylmalate dehydratase (EC 4.2.1.33), encoded by BIFADO_00388 and BIFADO_00389.
- (R)-2,3-Dihydroxy-3-methylbutanoate_C5H10O4 => H2O_H2O + 3-Methyl-2-oxobutanoate_C5H8O3 in the cytosol. dihydroxy-acid dehydratase (2,3-dihydroxy-3-methylbutanoate) (EC 4.2.1.9), encoded by BIFADO_00853.
- NAD+_C21H27N7O14P2 + 3-Carboxy-2-hydroxy-4-methylpentanoate_C7H12O5 => H+ + NADH_C21H29N7O14P2 + 3-Carboxy-4-methyl-2-oxopentanoate_C7H10O5 in the cytosol. 3-isopropylmalate dehydrogenase (EC 1.1.1.85), encoded by BIFADO_01824.
- H+ + 3-Carboxy-4-methyl-2-oxopentanoate_C7H10O5 => CO2_CO2 + 4-Methyl-2-oxopentanoate_C6H10O3 in the cytosol. 2-Oxo-4-methyl-3-carboxypentanoate decarboxylation (EC 1.1.1.85), encoded by BIFADO_01824.
- H+ + 2 Pyruvate_C3H4O3 => CO2_CO2 + (S)-2-Acetolactate_C5H8O4 in the cytosol. acetolactate synthase (EC 2.2.1.6), encoded by BIFADO_00443 and BIFADO_00444.